AGORA2 Staphylococcus aureus M0104: Pyrimidine synthesis
Organism: Staphylococcus aureus M0104
23 reactions and 14 genes.

reaction | equation | compartment | EC | gene rule | PMID
Carbamoyl-Phosphate Synthase (Glutamine-Hydrolysing) | 2 ATP + L-glutamine + H2O + Bicarbonate -> 2 ADP + Carbamoyl phosphate + L-glutamate + 2 H+ + phosphate | cytosol | 6.3.5.5 | 1224919.3.1835_4.peg or 1224919.3.1836_1.peg | -
aspartate carbamoyltransferase | L-aspartate + Carbamoyl phosphate -> N-Carbamoyl-L-aspartate + H+ + phosphate | cytosol | 2.1.3.2 | 1224919.3.1833_5.peg | -
Dihydroorotase | (S)-dihydroorotate + H2O <-> N-Carbamoyl-L-aspartate + H+ | cytosol | 3.5.2.3 | 1224919.3.1834_6.peg | -
CTP Synthase (Glutamine) | ATP + L-glutamine + H2O + UTP -> ADP + CTP + L-glutamate + 2 H+ + phosphate | cytosol | 6.3.4.2 | 1224919.3.118_19.peg | -
dihydoorotic acid dehydrogenase (quinone8) | (S)-dihydroorotate + Ubiquinone-8 -> Orotate + Ubiquinol-8 | cytosol | 1.3.5.2 | 1224919.3.572_12.peg | -
Orotidine-5-phosphate pyrophosphate phosphoribosyltransferase | Orotate + 5-Phospho-alpha-D-ribose 1-diphosphate -> Orotidine 5-phosphate + Diphosphate | cytosol | 2.4.2.10 | 1224919.3.1838_13.peg | -
Orotidine-5-Phosphate Decarboxylase | H+ + Orotidine 5-phosphate -> CO2 + UMP | cytosol | 4.1.1.23 | 1224919.3.1837_14.peg | -
dihydroorotic acid (menaquinone-8) | (S)-dihydroorotate + Menaquinone 8 -> Menaquinol 8 + Orotate | cytosol | 1.3.5.2 | 1224919.3.572_12.peg | -
Uridine Kinase (ATP:Uridine) | ATP + Uridine -> ADP + H+ + UMP | cytosol | 2.7.1.213, 2.7.1.48 | B952_RS15840 | -
cytidine kinase (dCTP:Cytidine) | Cytidine + dCTP -> CMP + dCDP + H+ | cytosol | 2.7.1.48 | B952_RS15840 | -
cytidine kinase (dUTP:Cytidine) | Cytidine + dUTP -> CMP + dUDP + H+ | cytosol | 2.7.1.48 | B952_RS15840 | -
cytidine kinase (dATP:Cytidine) | Cytidine + dATP -> CMP + dADP + H+ | cytosol | 2.7.1.48 | B952_RS15840 | -
cytidine kinase (dGTP:Cytidine) | Cytidine + dGTP -> CMP + dGDP + H+ | cytosol | 2.7.1.48 | B952_RS15840 | -
cytidine kinase (dTTP:Cytidine) | Cytidine + dTTP -> CMP + dTDP + H+ | cytosol | 2.7.1.48 | B952_RS15840 | -
uridine kinase (GTP:Uridine) | GTP + Uridine -> GDP + H+ + UMP | cytosol | 2.7.1.48 | B952_RS15840 | -
uridine kinase (ITP:Uridine) | ITP(3-) + Uridine -> H+ + IDP(3-) + UMP | cytosol | 2.7.1.48 | B952_RS15840 | -
uridine kinase (UTP:Uridine) | Uridine + UTP -> H+ + UDP + UMP | cytosol | 2.7.1.48 | B952_RS15840 | -
uridine kinase (dCTP:Uridine) | dCTP + Uridine -> dCDP + H+ + UMP | cytosol | 2.7.1.48 | B952_RS15840 | -
uridine kinase (dUTP:Uridine) | dUTP + Uridine -> dUDP + H+ + UMP | cytosol | 2.7.1.48 | B952_RS15840 | -
uridine kinase (dATP:Uridine) | dATP + Uridine -> dADP + H+ + UMP | cytosol | 2.7.1.48 | B952_RS15840 | -
uridine kinase (dGTP:Uridine) | dGTP + Uridine -> dGDP + H+ + UMP | cytosol | 2.7.1.48 | B952_RS15840 | -
uridine kinase (dTTP:Uridine) | dTTP + Uridine -> dTDP + H+ + UMP | cytosol | 2.7.1.48 | B952_RS15840 | -
yUMP synthetase | alpha-D-Ribose 5-phosphate + uracil <-> H2O + Pseudouridine 5-phosphate | cytosol | 4.2.1.70 | (B952_RS05165 and B952_RS13875) or (B952_RS15260 and unknown gene and B952_RS16490 and unknown genes and B952_RS13285) | -